One subsystem of Lactobacillus agilis strain UMNLA7 (Tjmoutinho/Lactobacillus), a genome-scale metabolic model of Ligilactobacillus agilis: 88 reactions and 64 genes.
The model file names no subsystems; reactions are grouped by the subsystem or pathway that their identifiers have in BiGG, VMH, KEGG or MetaCyc, so a group may be only a fragment of its pathway.

- 2 H+ [cytosol] + H2 [cytosol] + Ubiquinone-8 [cytosol] => 2 H+ [extracellular] + Ubiquinol-8 [cytosol]. hydrogenase (ubiquinone-8: 2 protons) (EC 1.18.99.1), encoded by 1601_._6_._peg_._776.
- H2O [cytosol] + ATP [cytosol] + L-methionine R-oxide [extracellular] => ADP [cytosol] + Phosphate [cytosol] + H+ [cytosol] + L-methionine R-oxide [cytosol]. L-methionine R-oxide transport via ABC system, encoded by (1601_._6_._peg_._1483 or 1601_._6_._peg_._497) and (1601_._6_._peg_._1484 or 1601_._6_._peg_._498).
- H2O [cytosol] + ATP [cytosol] + Pb [cytosol] => ADP [cytosol] + Phosphate [cytosol] + H+ [cytosol] + Pb [extracellular]. Lead (Pb+2) ABC transporter, encoded by 1601_._6_._peg_._1041 or 1601_._6_._peg_._1396 or 1601_._6_._peg_._1397 or 1601_._6_._peg_._1868 or 1601_._6_._peg_._2011 or 1601_._6_._peg_._240 or 1601_._6_._peg_._478 or 1601_._6_._peg_._987.
- Glycine [extracellular] + H+ [extracellular] <=> Glycine [cytosol] + H+ [cytosol]. glycine transport in/out via proton symport (EC 2.A.3.1.-), encoded by 1601_._6_._peg_._537 or 1601_._6_._peg_._61.
- H2O [cytosol] + ATP [cytosol] + L-alanylglycine [extracellular] => ADP [cytosol] + Phosphate [cytosol] + H+ [cytosol] + L-alanylglycine [cytosol]. oligopeptide-transporting ATPase (EC 3.6.3.23, 3.A.1.5.-), encoded by 1601_._6_._peg_._1659 or 1601_._6_._peg_._1661 or 1601_._6_._peg_._1660 or (1601_._6_._peg_._1663 or 1601_._6_._peg_._1676 or 1601_._6_._peg_._1809 or 1601_._6_._peg_._2138 or 1601_._6_._peg_._291 or 1601_._6_._peg_._711).
- H2O [cytosol] + ATP [cytosol] + ala-L-Thr-L [extracellular] => ADP [cytosol] + Phosphate [cytosol] + H+ [cytosol] + ala-L-Thr-L [cytosol]. Dipeptide transport via ABC system (ala-thr) (EC 3.A.1.5.-), encoded by 1601_._6_._peg_._1659 or 1601_._6_._peg_._1661 or 1601_._6_._peg_._1660 or (1601_._6_._peg_._1663 or 1601_._6_._peg_._1676 or 1601_._6_._peg_._1809 or 1601_._6_._peg_._2138 or 1601_._6_._peg_._291 or 1601_._6_._peg_._711).
- H2O [cytosol] + ATP [cytosol] + ala-L-glu-L [extracellular] => ADP [cytosol] + Phosphate [cytosol] + H+ [cytosol] + ala-L-glu-L [cytosol]. Dipeptide transport via ABC system (ala-glu) (EC 3.A.1.5.-), encoded by 1601_._6_._peg_._1659 or 1601_._6_._peg_._1661 or 1601_._6_._peg_._1660 or (1601_._6_._peg_._1663 or 1601_._6_._peg_._1676 or 1601_._6_._peg_._1809 or 1601_._6_._peg_._2138 or 1601_._6_._peg_._291 or 1601_._6_._peg_._711).
- Phosphoenolpyruvate [cytosol] + Salicin [extracellular] <=> Pyruvate [cytosol] + Salicin-6P [cytosol]. salicin transport via PEP:Pyr PTS, encoded by 1601_._6_._peg_._2211 and 1601_._6_._peg_._83 and 1601_._6_._peg_._83 and 1601_._6_._peg_._83.
- Phosphoenolpyruvate [cytosol] + GLUM [extracellular] <=> Pyruvate [cytosol] + D-Glucosamine phosphate [cytosol]. D-glucosamine transport via PEP:Pyr PTS, encoded by 1601_._6_._peg_._2211.
- Phosphoenolpyruvate [cytosol] + D-Fructose [extracellular] <=> Pyruvate [cytosol] + D-fructose-1-phosphate [cytosol]. D-fructose transport via PEP:Pyr PTS, encoded by ((1601_._6_._peg_._2109 or 1601_._6_._peg_._2112 or 1601_._6_._peg_._47) and 1601_._6_._peg_._2211 and 1601_._6_._peg_._47 and 1601_._6_._peg_._47) or 1601_._6_._peg_._2113.
- Phosphoenolpyruvate [cytosol] + D-Mannitol [extracellular] <=> Pyruvate [cytosol] + D-mannitol-1-phosphate [cytosol]. mannitol transport via PEP:Pyr PTS, encoded by 1601_._6_._peg_._1756 and 1601_._6_._peg_._1756 and 1601_._6_._peg_._1757 and 1601_._6_._peg_._2211.
- Phosphoenolpyruvate [cytosol] + Maltose [extracellular] <=> Pyruvate [cytosol] + maltose-6-phosphate [cytosol]. maltose transport via PEP:Pyr PTS, encoded by 1601_._6_._peg_._166 and 1601_._6_._peg_._166 and 1601_._6_._peg_._2211.
- Phosphoenolpyruvate [cytosol] + Sucrose [extracellular] <=> Pyruvate [cytosol] + 6-Phosphosucrose [cytosol]. sucrose transport via PEP:Pyr PTS, encoded by 1601_._6_._peg_._2211 and 1601_._6_._peg_._501 and 1601_._6_._peg_._501.
- Phosphoenolpyruvate [cytosol] + Dulcose [extracellular] <=> Pyruvate [cytosol] + Galactitol 1-phosphate [cytosol]. Galactitol transport via PEP:Pyr PTS, encoded by 1601_._6_._peg_._2211.
- Phosphoenolpyruvate [cytosol] + N-Acetyl-D-glucosamine [extracellular] <=> Pyruvate [cytosol] + N-Acetyl-D-glucosamine 6-phosphate [cytosol]. N-Acetyl-D-glucosamine transport via PEP:Pyr PTS, encoded by 1601_._6_._peg_._2211.
- Phosphoenolpyruvate [cytosol] + Ursin [extracellular] <=> Pyruvate [cytosol] + Arbutin-6P [cytosol]. arbutin transport via PEP:Pyr PTS, encoded by 1601_._6_._peg_._2211 and 1601_._6_._peg_._83 and 1601_._6_._peg_._83 and 1601_._6_._peg_._83.
- Phosphoenolpyruvate [cytosol] + Sorbitol [extracellular] <=> Pyruvate [cytosol] + Sorbitol 6-phosphate [cytosol]. D-sorbitol transport via PEP:Pyr PTS, encoded by (1601_._6_._peg_._150 or 1601_._6_._peg_._151) and 1601_._6_._peg_._148 and 1601_._6_._peg_._2211.
- Phosphoenolpyruvate [cytosol] + D-Mannose [extracellular] <=> Pyruvate [cytosol] + D-mannose-6-phosphate [cytosol]. D-mannose transport via PEP:Pyr PTS, encoded by 1601_._6_._peg_._1816 or ((1601_._6_._peg_._1813 or 1601_._6_._peg_._1814) and (1601_._6_._peg_._1813 or 1601_._6_._peg_._1814) and 1601_._6_._peg_._1815 and 1601_._6_._peg_._2211).
- D-Glucose [extracellular] + Phosphoenolpyruvate [cytosol] <=> Pyruvate [cytosol] + D-glucose-6-phosphate [cytosol]. D-glucose transport via PEP:Pyr PTS, encoded by 1601_._6_._peg_._2211 or (1601_._6_._peg_._166 and 1601_._6_._peg_._166).
- Phosphoenolpyruvate [cytosol] + TRHL [extracellular] <=> Pyruvate [cytosol] + Trehalose 6-phosphate [cytosol]. trehalose transport via PEP:Pyr PTS, encoded by 1601_._6_._peg_._1157 and 1601_._6_._peg_._1157 and 1601_._6_._peg_._2211.
- H2O [cytosol] + ATP [cytosol] + Cd2+ [cytosol] => ADP [cytosol] + Phosphate [cytosol] + H+ [cytosol] + Cd2+ [extracellular]. Cadmium-translocating P-type ATPase (EC 3.6.3.3, 3.6.3.46, 3.A.3.-.-), encoded by 1601_._6_._peg_._1041 or 1601_._6_._peg_._1396 or 1601_._6_._peg_._1397 or 1601_._6_._peg_._1868 or 1601_._6_._peg_._2011 or 1601_._6_._peg_._240 or 1601_._6_._peg_._478 or 1601_._6_._peg_._987.
- H2O [cytosol] => H2O [extracellular]. H2Ot5, no gene assigned.
- L-Glutamate [extracellular] + Na+ [extracellular] <=> L-Glutamate [cytosol] + Na+ [cytosol]. Na+/glutamate symport, encoded by 1601_._6_._peg_._1847.
- H2O [cytosol] + ATP [cytosol] + Cys-Gly [extracellular] => ADP [cytosol] + Phosphate [cytosol] + H+ [cytosol] + Cys-Gly [cytosol]. oligopeptide-transporting ATPase (EC 3.6.3.23, 3.A.1.5.-), encoded by 1601_._6_._peg_._1659 or 1601_._6_._peg_._1661 or 1601_._6_._peg_._1660 or (1601_._6_._peg_._1663 or 1601_._6_._peg_._1676 or 1601_._6_._peg_._1809 or 1601_._6_._peg_._2138 or 1601_._6_._peg_._291 or 1601_._6_._peg_._711).
- NH3 [extracellular] <=> NH3 [cytosol]. Ammonia transport via diffusion, encoded by 1601_._6_._peg_._1936.
- H2O [cytosol] + ATP [cytosol] + Fe2+ [extracellular] => ADP [cytosol] + Phosphate [cytosol] + H+ [cytosol] + Fe2+ [cytosol]. iron (II) transport via ABC system, encoded by 1601_._6_._peg_._1162.
- Nicotinamide ribonucleotide [extracellular] <=> Nicotinamide ribonucleotide [cytosol]. NMN permease, encoded by 1601_._6_._peg_._1466.
- H2O [cytosol] + ATP [cytosol] + Gly-Met [extracellular] => ADP [cytosol] + Phosphate [cytosol] + H+ [cytosol] + Gly-Met [cytosol]. oligopeptide-transporting ATPase (EC 3.6.3.23, 3.A.1.5.-), encoded by 1601_._6_._peg_._1659 or 1601_._6_._peg_._1661 or 1601_._6_._peg_._1660 or (1601_._6_._peg_._1663 or 1601_._6_._peg_._1676 or 1601_._6_._peg_._1809 or 1601_._6_._peg_._2138 or 1601_._6_._peg_._291 or 1601_._6_._peg_._711).
- H2O [cytosol] + ATP [cytosol] + Phosphate [extracellular] <=> ADP [cytosol] + 2 Phosphate [cytosol] + H+ [cytosol]. phosphate-transporting ATPase (EC 3.6.3.27, 3.A.1.7.-, 7.3.2.1), encoded by (1601_._6_._peg_._386 or 1601_._6_._peg_._387) and 1601_._6_._peg_._383 and 1601_._6_._peg_._384 and 1601_._6_._peg_._385.
- H2O [cytosol] + ATP [cytosol] + L-Methionine [extracellular] => ADP [cytosol] + Phosphate [cytosol] + L-Methionine [cytosol] + H+ [cytosol]. nonpolar-amino-acid-transporting ATPase (EC 3.6.3.22), encoded by (1601_._6_._peg_._1483 or 1601_._6_._peg_._497) and (1601_._6_._peg_._1484 or 1601_._6_._peg_._498).
- 0.5 O2 [cytosol] + 2.5 H+ [cytosol] + Ubiquinol-8 [cytosol] => H2O [cytosol] + 2.5 H+ [extracellular] + Ubiquinone-8 [cytosol]. cytochrome oxidase bo3 (ubiquinol-8: 2.5 protons), encoded by 1601_._6_._peg_._776 and 1601_._6_._peg_._777.
- H2O [cytosol] + ATP [cytosol] + Zn2+ [extracellular] => ADP [cytosol] + Phosphate [cytosol] + Zn2+ [cytosol] + H+ [cytosol]. zinc transport via ABC system (EC 3.A.1.15.-, 7.2.2.s), encoded by 1601_._6_._peg_._2140.
- H2O [cytosol] + ATP [cytosol] + ala-L-asp-L [extracellular] => ADP [cytosol] + Phosphate [cytosol] + H+ [cytosol] + ala-L-asp-L [cytosol]. oligopeptide-transporting ATPase (EC 3.6.3.23, 3.A.1.5.-), encoded by 1601_._6_._peg_._1659 or 1601_._6_._peg_._1661 or 1601_._6_._peg_._1660 or (1601_._6_._peg_._1663 or 1601_._6_._peg_._1676 or 1601_._6_._peg_._1809 or 1601_._6_._peg_._2138 or 1601_._6_._peg_._291 or 1601_._6_._peg_._711).
- H2O [cytosol] + ATP [cytosol] + Gly-Phe [extracellular] => ADP [cytosol] + Phosphate [cytosol] + H+ [cytosol] + Gly-Phe [cytosol]. Gly-Phe ABC transporters (EC 3.A.1.5.-), encoded by 1601_._6_._peg_._1659 or 1601_._6_._peg_._1661 or 1601_._6_._peg_._1660 or (1601_._6_._peg_._1663 or 1601_._6_._peg_._1676 or 1601_._6_._peg_._1809 or 1601_._6_._peg_._2138 or 1601_._6_._peg_._291 or 1601_._6_._peg_._711).
- H+ [extracellular] + D-Serine [extracellular] <=> H+ [cytosol] + D-Serine [cytosol]. D-serine transport via proton symport (EC 2.A.3.1.-), encoded by 1601_._6_._peg_._537 or 1601_._6_._peg_._61.
- L-Serine [extracellular] + H+ [extracellular] <=> L-Serine [cytosol] + H+ [cytosol]. SERt2 (EC 2.A.42.-.-), encoded by 1601_._6_._peg_._537 or 1601_._6_._peg_._61.
- H2O [cytosol] + ATP [cytosol] + D-Methionine [extracellular] => ADP [cytosol] + Phosphate [cytosol] + H+ [cytosol] + D-Methionine [cytosol]. D-methionine transport via ABC system (EC 7.4.2.j), encoded by (1601_._6_._peg_._1483 or 1601_._6_._peg_._497) and (1601_._6_._peg_._1484 or 1601_._6_._peg_._498).
- H2O [cytosol] + ATP [cytosol] + Gly-Cys [extracellular] => ADP [cytosol] + Phosphate [cytosol] + H+ [cytosol] + Gly-Cys [cytosol]. Gly-Cys ABC transporters (EC 3.A.1.5.-), encoded by 1601_._6_._peg_._1659 or 1601_._6_._peg_._1661 or 1601_._6_._peg_._1660 or (1601_._6_._peg_._1663 or 1601_._6_._peg_._1676 or 1601_._6_._peg_._1809 or 1601_._6_._peg_._2138 or 1601_._6_._peg_._291 or 1601_._6_._peg_._711).
- H+ [extracellular] + XAN [extracellular] <=> H+ [cytosol] + XAN [cytosol]. Xanthine ion-coupled transport (EC 2.A.40.-.-), encoded by 1601_._6_._peg_._1287.
- H2O [cytosol] + ATP [cytosol] + Gly-Gln [extracellular] => ADP [cytosol] + Phosphate [cytosol] + H+ [cytosol] + Gly-Gln [cytosol]. oligopeptide-transporting ATPase (EC 3.6.3.23, 3.A.1.5.-), encoded by 1601_._6_._peg_._1659 or 1601_._6_._peg_._1661 or 1601_._6_._peg_._1660 or (1601_._6_._peg_._1663 or 1601_._6_._peg_._1676 or 1601_._6_._peg_._1809 or 1601_._6_._peg_._2138 or 1601_._6_._peg_._291 or 1601_._6_._peg_._711).
- H+ [extracellular] + D-Alanine [extracellular] <=> H+ [cytosol] + D-Alanine [cytosol]. D-alanine transport via proton symport (EC 2.A.3.1.-), encoded by (1601_._6_._peg_._537 or 1601_._6_._peg_._61) or (1601_._6_._peg_._537 or 1601_._6_._peg_._61).
- L-Malate [extracellular] + Na+ [extracellular] <=> L-Malate [cytosol] + Na+ [cytosol]. Na+/malate symporter, encoded by 1601_._6_._peg_._1462.
- H+ [extracellular] + L-Malate [extracellular] <=> H+ [cytosol] + L-Malate [cytosol]. Maltose permease MAL31 (EC 2.A.56.-.-), encoded by 1601_._6_._peg_._1462.
- L-Lysine [extracellular] + H+ [extracellular] <=> L-Lysine [cytosol] + H+ [cytosol]. L-lysine reversible transport via proton symport, encoded by 1601_._6_._peg_._1633.
- H2O [cytosol] + ATP [cytosol] + Gly-Tyr [extracellular] => ADP [cytosol] + Phosphate [cytosol] + H+ [cytosol] + Gly-Tyr [cytosol]. Gly-Try ABC transporters (EC 3.A.1.5.-), encoded by 1601_._6_._peg_._1659 or 1601_._6_._peg_._1661 or 1601_._6_._peg_._1660 or (1601_._6_._peg_._1663 or 1601_._6_._peg_._1676 or 1601_._6_._peg_._1809 or 1601_._6_._peg_._2138 or 1601_._6_._peg_._291 or 1601_._6_._peg_._711).
- H2O [cytosol] + ATP [cytosol] + fe3 [extracellular] => ADP [cytosol] + Phosphate [cytosol] + H+ [cytosol] + fe3 [cytosol]. ATP phosphohydrolase (ferric-ion-transporting) (EC 3.6.3.30, 7.2.2.e), no gene assigned.
- H+ [cytosol] + Na+ [extracellular] <=> H+ [extracellular] + Na+ [cytosol]. Proton sodium antiport, encoded by 1601_._6_._peg_._1675.
- Mn2+ [extracellular] + H+ [extracellular] => Mn2+ [cytosol] + H+ [cytosol]. manganese transport in via proton symport (EC 2.A.55.-.-), encoded by 1601_._6_._peg_._1244 or 1601_._6_._peg_._977.
- Co2+ [cytosol] <=> Co2+ [extracellular]. cobalt transport in/out via permease (no H+), encoded by 1601_._6_._peg_._504.
- H2O [cytosol] + ATP [cytosol] + L-Methionine S-oxide [extracellular] => ADP [cytosol] + Phosphate [cytosol] + H+ [cytosol] + L-Methionine S-oxide [cytosol]. L-methionine S-oxide transport via ABC system, encoded by (1601_._6_._peg_._1483 or 1601_._6_._peg_._497) and (1601_._6_._peg_._1484 or 1601_._6_._peg_._498).
- 2-Oxoglutarate [extracellular] + H+ [extracellular] <=> 2-Oxoglutarate [cytosol] + H+ [cytosol]. Transport of a-ketoglutarate, extracellular (EC 2.A.1.6.-), encoded by 1601_._6_._peg_._1462.
- H2O [cytosol] + ATP [cytosol] + Hg2+ [cytosol] => ADP [cytosol] + Phosphate [cytosol] + H+ [cytosol] + Hg2+ [extracellular]. Mercury (Hg+2) ABC transporter, encoded by 1601_._6_._peg_._1041 or 1601_._6_._peg_._1396 or 1601_._6_._peg_._1397 or 1601_._6_._peg_._1868 or 1601_._6_._peg_._2011 or 1601_._6_._peg_._240 or 1601_._6_._peg_._478 or 1601_._6_._peg_._987.
- H2O [cytosol] + ATP [cytosol] + Ala-Leu [extracellular] => ADP [cytosol] + Phosphate [cytosol] + H+ [cytosol] + Ala-Leu [cytosol]. oligopeptide-transporting ATPase (EC 3.6.3.23, 3.A.1.5.-), encoded by 1601_._6_._peg_._1659 or 1601_._6_._peg_._1661 or 1601_._6_._peg_._1660 or (1601_._6_._peg_._1663 or 1601_._6_._peg_._1676 or 1601_._6_._peg_._1809 or 1601_._6_._peg_._2138 or 1601_._6_._peg_._291 or 1601_._6_._peg_._711).
- H2O [cytosol] + ATP [cytosol] + gly-asp-L [extracellular] => ADP [cytosol] + Phosphate [cytosol] + H+ [cytosol] + gly-asp-L [cytosol]. oligopeptide-transporting ATPase (EC 3.6.3.23), encoded by 1601_._6_._peg_._1659 or 1601_._6_._peg_._1661 or 1601_._6_._peg_._1660 or (1601_._6_._peg_._1663 or 1601_._6_._peg_._1676 or 1601_._6_._peg_._1809 or 1601_._6_._peg_._2138 or 1601_._6_._peg_._291 or 1601_._6_._peg_._711).
- 0.5 O2 [cytosol] + 2 H+ [cytosol] + Menaquinol 8 [cytosol] => H2O [cytosol] + 2 H+ [extracellular] + Menaquinone 8 [cytosol]. cytochrome oxidase bd (menaquinol-8: 2 protons), encoded by 1601_._6_._peg_._776 or 1601_._6_._peg_._777.
- H+ [extracellular] + HYXN [extracellular] <=> H+ [cytosol] + HYXN [cytosol]. Hypoxanthine ion-coupled transport, encoded by 1601_._6_._peg_._2039.
- H2O [cytosol] + ATP [cytosol] + gly-pro-L [extracellular] => ADP [cytosol] + Phosphate [cytosol] + H+ [cytosol] + gly-pro-L [cytosol]. Dipeptide transport via ABC system (gly-pro-L) (EC 3.A.1.5.-), encoded by 1601_._6_._peg_._1659 or 1601_._6_._peg_._1661 or 1601_._6_._peg_._1660 or (1601_._6_._peg_._1663 or 1601_._6_._peg_._1676 or 1601_._6_._peg_._1809 or 1601_._6_._peg_._2138 or 1601_._6_._peg_._291 or 1601_._6_._peg_._711).
- H2O [cytosol] + ATP [cytosol] + Gly-Leu [extracellular] => ADP [cytosol] + Phosphate [cytosol] + H+ [cytosol] + Gly-Leu [cytosol]. Gly-Leu ABC transporters (EC 3.A.1.5.-), encoded by 1601_._6_._peg_._1659 or 1601_._6_._peg_._1661 or 1601_._6_._peg_._1660 or (1601_._6_._peg_._1663 or 1601_._6_._peg_._1676 or 1601_._6_._peg_._1809 or 1601_._6_._peg_._2138 or 1601_._6_._peg_._291 or 1601_._6_._peg_._711).
- H2O [cytosol] + ATP [cytosol] + BIOT [extracellular] => ADP [cytosol] + Phosphate [cytosol] + H+ [cytosol] + BIOT [cytosol]. Biotin ABC transporter, encoded by 1601_._6_._peg_._717.
- O2 [extracellular] <=> O2 [cytosol]. O2 transport via diffusion, no gene assigned.
- H2O [cytosol] + ATP [cytosol] + gly-glu-L [extracellular] => ADP [cytosol] + Phosphate [cytosol] + H+ [cytosol] + gly-glu-L [cytosol]. Dipeptide transport via ABC system (gly-glu), encoded by 1601_._6_._peg_._1659 or 1601_._6_._peg_._1661 or 1601_._6_._peg_._1660 or (1601_._6_._peg_._1663 or 1601_._6_._peg_._1676 or 1601_._6_._peg_._1809 or 1601_._6_._peg_._2138 or 1601_._6_._peg_._291 or 1601_._6_._peg_._711).
- H2O [cytosol] + ATP [cytosol] + Ala-Gln [extracellular] => ADP [cytosol] + Phosphate [cytosol] + H+ [cytosol] + Ala-Gln [cytosol]. oligopeptide-transporting ATPase (EC 3.6.3.23, 3.A.1.5.-), encoded by 1601_._6_._peg_._1659 or 1601_._6_._peg_._1661 or 1601_._6_._peg_._1660 or (1601_._6_._peg_._1663 or 1601_._6_._peg_._1676 or 1601_._6_._peg_._1809 or 1601_._6_._peg_._2138 or 1601_._6_._peg_._291 or 1601_._6_._peg_._711).
- H+ [extracellular] + Uracil [extracellular] <=> H+ [cytosol] + Uracil [cytosol]. Uracil permease (EC 2.A.40.-.-), encoded by 1601_._6_._peg_._436.
- H2O [cytosol] + ATP [cytosol] + met-L-ala-L [extracellular] => ADP [cytosol] + Phosphate [cytosol] + H+ [cytosol] + met-L-ala-L [cytosol]. Dipeptide transport via ABC system (met-ala) (EC 3.A.1.5.-), encoded by 1601_._6_._peg_._1659 or 1601_._6_._peg_._1661 or 1601_._6_._peg_._1660 or (1601_._6_._peg_._1663 or 1601_._6_._peg_._1676 or 1601_._6_._peg_._1809 or 1601_._6_._peg_._2138 or 1601_._6_._peg_._291 or 1601_._6_._peg_._711).
- H2O [cytosol] + ATP [cytosol] + gly-asn-L [extracellular] => ADP [cytosol] + Phosphate [cytosol] + H+ [cytosol] + gly-asn-L [cytosol]. Dipeptide transport via ABC system (gly-asn) (EC 3.A.1.5.-), encoded by 1601_._6_._peg_._1659 or 1601_._6_._peg_._1661 or 1601_._6_._peg_._1660 or (1601_._6_._peg_._1663 or 1601_._6_._peg_._1676 or 1601_._6_._peg_._1809 or 1601_._6_._peg_._2138 or 1601_._6_._peg_._291 or 1601_._6_._peg_._711).
- K+ [extracellular] <=> K+ [cytosol]. Potassium uptake (EC 1.A.1.-.-), encoded by 1601_._6_._peg_._561.
- H2O [cytosol] + ATP [cytosol] + Ala-His [extracellular] => ADP [cytosol] + Phosphate [cytosol] + H+ [cytosol] + Ala-His [cytosol]. oligopeptide-transporting ATPase (EC 3.6.3.23, 3.A.1.5.-), encoded by 1601_._6_._peg_._1659 or 1601_._6_._peg_._1661 or 1601_._6_._peg_._1660 or (1601_._6_._peg_._1663 or 1601_._6_._peg_._1676 or 1601_._6_._peg_._1809 or 1601_._6_._peg_._2138 or 1601_._6_._peg_._291 or 1601_._6_._peg_._711).
- CO2 [extracellular] <=> CO2 [cytosol]. CO2 transporter via diffusion, no gene assigned.
- S-Ribosylhomocysteine [cytosol] => S-Ribosylhomocysteine [extracellular]. S-Adenosyl-L-homocysteine transporter, no gene assigned.
- L-Tryptophan [extracellular] + H+ [extracellular] => L-Tryptophan [cytosol] + H+ [cytosol]. L-tryptophan transport in via proton symport (EC 2.A.3.1.-), no gene assigned.
- Ca2+ [extracellular] + H+ [cytosol] => Ca2+ [cytosol] + H+ [extracellular]. calcium transport in/out via proton antiporter (EC 2.A.19.-.-), no gene assigned.
- H+ [extracellular] + ocdca [extracellular] => H+ [cytosol] + ocdca [cytosol]. Octadecanoate transport via proton symport, no gene assigned.
- CoA [extracellular] => CoA [cytosol]. CoA transporter, no gene assigned.
- H+ [extracellular] + L-Valine [extracellular] => H+ [cytosol] + L-Valine [cytosol]. L-valine transport in via proton symport, no gene assigned.
- H+ [extracellular] + Folate [extracellular] => H+ [cytosol] + Folate [cytosol]. folate transport via proton simport, no gene assigned.
- H2O [cytosol] + ATP [cytosol] + Heme [extracellular] => ADP [cytosol] + Phosphate [cytosol] + Heme [cytosol] + H+ [cytosol]. Heme transport via ABC system, no gene assigned.
- H+ [extracellular] + L-Isoleucine [extracellular] => H+ [cytosol] + L-Isoleucine [cytosol]. Branched chain amino acid:H+ symporter (Isoleucine), no gene assigned.
- Menaquinone 7 [extracellular] => Menaquinone 7 [cytosol]. Menaquinone transport, no gene assigned.
- 2 H+ [extracellular] + Dephospho-CoA [extracellular] => 2 H+ [cytosol] + Dephospho-CoA [cytosol]. Dephospho-CoA transporter, no gene assigned.
- Sulfate [extracellular] + H+ [extracellular] => Sulfate [cytosol] + H+ [cytosol]. sulfate transport in via proton symport (EC 2.A.53.-.-), no gene assigned.
- H+ [extracellular] + Thiamin [extracellular] => H+ [cytosol] + Thiamin [cytosol]. Thiamine transporter, no gene assigned.
- Cl- [extracellular] => Cl- [cytosol]. chlorideion transport out via diffusion, no gene assigned.
- H+ [extracellular] + Riboflavin [extracellular] => H+ [cytosol] + Riboflavin [cytosol]. riboflavin transport in via proton symport, no gene assigned.
- H2O [cytosol] + ATP [cytosol] + Spermidine [extracellular] => ADP [cytosol] + Phosphate [cytosol] + H+ [cytosol] + Spermidine [cytosol]. spermidine transport via ABC system (EC 3.6.3.31), no gene assigned.
- H2O [cytosol] + ATP [cytosol] + Cu2+ [extracellular] => ADP [cytosol] + Phosphate [cytosol] + Cu2+ [cytosol] + H+ [cytosol]. Copper transport via ABC system, encoded by 1601_._6_._peg_._1041 or 1601_._6_._peg_._1396 or 1601_._6_._peg_._1397 or 1601_._6_._peg_._1868 or 1601_._6_._peg_._2011 or 1601_._6_._peg_._240 or 1601_._6_._peg_._478 or 1601_._6_._peg_._987.
- H2O [cytosol] + ATP [cytosol] + Cu2+ [cytosol] => ADP [cytosol] + Phosphate [cytosol] + Cu2+ [extracellular] + H+ [cytosol]. Copper-transporting ATPase (EC 3.6.3.-, 3.6.3.4, 3.A.3.-.-), encoded by 1601_._6_._peg_._1041 or 1601_._6_._peg_._1396 or 1601_._6_._peg_._1397 or 1601_._6_._peg_._1868 or 1601_._6_._peg_._2011 or 1601_._6_._peg_._240 or 1601_._6_._peg_._478 or 1601_._6_._peg_._987.
- H2O [cytosol] + ATP [cytosol] + Mg [extracellular] => ADP [cytosol] + Phosphate [cytosol] + H+ [cytosol] + Mg [cytosol]. Mg2+-importing ATPase (EC 3.6.3.2, 7.2.2.m), no gene assigned.
- Mg [cytosol] <=> Mg [extracellular]. magnesium transport in/out via permease (no H+) (EC 1.A.35.-.-), encoded by 1601_._6_._peg_._504.

Subsystem: Transport